Biosynthesis of various plant secondary metabolites - Candidatus Saccharibacteria bacterium GW2011_GWC2_44_17
KEGG pathway sbag00999
Organism: Candidatus Saccharibacteria bacterium GW2011_GWC2_44_17 (Prokaryotes > Bacteria > Bacteria incertae sedis > unclassified Saccharibacteria)
Genes are placed on KEGG's reference pathway by orthology. The organism may not use every step.
Only part of this genome's gene assignments is listed here.
Class: Metabolism > Biosynthesis of other secondary metabolites

[Reactions]
L-Methionine => S-Adenosyl-L-methionine. Orthophosphate + Diphosphate + S-Adenosyl-L-methionine <=> ATP + L-Methionine + H2O (R00177, EC 2.5.1.6). Catalysed by S-adenosylmethionine synthetase: metK (UW38_C0001G1059).
cis-beta-D-Glucosyl-2-hydroxycinnamate => cis-2-Hydroxycinnamate. cis-beta-D-Glucosyl-2-hydroxycinnamate + H2O <=> cis-2-Hydroxycinnamate + D-Glucose (R04998, EC 3.2.1.21). Catalysed by beta-glucosidase: UW38_C0001G1064.
